One subsystem of AGORA2 Salmonella enterica subsp enterica serovar Agona str 63 H 87, a genome-scale metabolic model of Salmonella enterica subsp enterica serovar Agona str 63 H 87, version 2.01: 16 reactions and 21 genes.

1. ATP:2-deoxy-5-hydroxymethylcytidine-5-diphosphate phosphotransferase
   2-Deoxy-5-hydroxymethylcytidine-5-diphosphate + ATP <-> 2-Deoxy-5-hydroxymethylcytidine-5-triphosphate + ADP  (cytosol)
   Genes: WP_000963846.1

2. Cytosine Deaminase, EC 3.5.4.1
   cytosine + H2O + H+ -> Ammonium + uracil  (cytosol)
   Genes: WP_001180680.1 or SA63_RS01510
   Rhea 20608; KEGG R00974; MetaNetX MNXR96927

3. Pyrimidine-Nucleoside Phosphorylase (Uracil), EC 2.4.2.2, 2.4.2.3
   phosphate + Uridine <-> alpha-D-Ribose 1-phosphate + uracil  (cytosol)
   Genes: WP_001182428.1 or SA63_RS17190 or WP_000045169.1
   Rhea 24391; KEGG R01876; MetaNetX MNXR103377

4. dCTP aminohydrolase (dUMP-forming)
   dCTP + 2 H2O -> dUMP + Ammonium + Diphosphate  (cytosol)
   Genes: WP_000553527.1 or SA63_RS22600
   MetaNetX MNXR93919

5. 5-Nucleotidase (dUMP), EC 3.1.3.5, 3.1.3.89
   dUMP + H2O -> Deoxyuridine + phosphate  (cytosol)
   Genes: (SA63_RS09185 or SA63_RS19860 or SA63_RS05040) or SA63_RS03035
   Rhea 29358; KEGG R02102; MetaNetX MNXR102028

6. Dihydropyrimidinase (5, 6-Dihydrouracil), EC 3.5.2.2
   5,6-dihydrouracil + H2O -> N-carbamoyl-beta-alaninate + H+  (cytosol)
   Genes: SA63_RS12275
   Rhea 16124; KEGG R02269; MetaNetX MNXR97432

7. Dihydropyrimidinase (Dihydrothymine), EC 3.5.2.2
   5,6-dihydrothymine + H2O -> 3-Ureidoisobutyrate + H+  (cytosol)
   Genes: SA63_RS12275
   MetaNetX MNXR97433

8. DUTP Diphosphatase, EC 3.6.1.-, 3.6.1.23, 3.6.1.9
   dUTP + H2O -> dUMP + H+ + Diphosphate  (cytosol)
   Genes: (SA63_RS22165 or WP_000976078.1) or (WP_001747665.1 or SA63_RS00840 or WP_001281933.1)
   Rhea 10251; KEGG R02100; MetaNetX MNXR97822

9. 5-Methylcytosine aminohydrolase, EC 3.5.4.1
   5-Methylcytosine + H2O + H+ -> Ammonium + Thymine  (cytosol)
   Genes: SA63_RS01510 or WP_001180680.1
   MetaNetX MNXR83288

10. Thymidine Phosphorylase, EC 2.4.2.2, 2.4.2.4
   phosphate + Thymidine <-> 2-Deoxy-D-ribose 1-phosphate + Thymine  (cytosol)
   Genes: WP_000477840.1 or SA63_RS08855
   KEGG R01570; MetaNetX MNXR104887

11. 5-Nucleotidase (UMP), EC 3.1.3.5
   H2O + UMP -> phosphate + Uridine  (cytosol)
   Genes: SA63_RS05040 or SA63_RS09185 or SA63_RS19860
   Rhea 29362; KEGG R00963; MetaNetX MNXR102032

12. 5-Nucleotidase (dCMP), EC 3.1.3.5, 3.1.3.89
   dCMP + H2O -> Deoxycytidine + phosphate  (cytosol)
   Genes: SA63_RS05040 or SA63_RS09185 or SA63_RS19860
   Rhea 29366; KEGG R01664; MetaNetX MNXR102033

13. Deoxycytidine Deaminase, EC 3.5.4.5
   Deoxycytidine + H2O + H+ -> Deoxyuridine + Ammonium  (cytosol)
   Genes: (WP_000553527.1 or SA63_RS22600) or SA63_RS04805
   Rhea 13436; KEGG R02485; MetaNetX MNXR97207

14. 5-Nucleotidase (CMP), EC 3.1.3.5, 3.1.3.91
   CMP + H2O -> Cytidine + phosphate  (cytosol)
   Genes: SA63_RS05040 or SA63_RS19860 or SA63_RS09185
   Rhea 29370; KEGG R00511; MetaNetX MNXR102034

15. Cytidine Deaminase, EC 3.5.4.5
   Cytidine + H2O + H+ -> Ammonium + Uridine  (cytosol)
   Genes: (WP_000553527.1 or SA63_RS22600) or SA63_RS04805
   Rhea 16072; KEGG R01878; MetaNetX MNXR97039

16. 5-Nucleotidase (dTMP), EC 3.1.3.35, 3.1.3.5, 3.1.3.89
   dTMP + H2O -> phosphate + Thymidine  (cytosol)
   Genes: SA63_RS09185 or SA63_RS19860 or SA63_RS05040
   Rhea 11083; KEGG R01569; MetaNetX MNXR102035

Genes: WP_000963846.1, WP_001180680.1, SA63_RS01510, WP_000553527.1, SA63_RS22600, SA63_RS04805, SA63_RS12275, SA63_RS22165, WP_000976078.1, WP_001747665.1, SA63_RS00840, WP_001281933.1, SA63_RS09185, SA63_RS19860, SA63_RS05040, SA63_RS03035, WP_001182428.1, SA63_RS17190, WP_000045169.1, WP_000477840.1, SA63_RS08855

Subsystem: Pyrimidine catabolism